Biosynthesis of amino acids - Paenibacillus baekrokdamisoli
KEGG pathway pbk01230
Organism: Paenibacillus baekrokdamisoli (Prokaryotes > Bacteria > Bacilli > Paenibacillus)
The steps and any description are KEGG's general ones. This genome's genes are matched to them by orthology.
Class: Pathway map

This map presents a modular architecture of the biosynthesis pathways of twenty amino acids, which may be viewed as consisting of the core part and its extensions. The core part is the KEGG module for conversion of three-carbon compounds from glyceraldehyde-3P to pyruvate, together with the pathways around serine and glycine. This KEGG module is the most conserved one in the KEGG MODULE database and is found in almost all the completely sequenced genomes. The extensions are the pathways containing the reaction modules RM001, RM033, RM032, and RM002 for biosynthesis of branched-chain amino acids (left) and basic amino acids (bottom), and the pathways for biosynthesis of histidine and aromatic amino acids (top right). It is interesting to note that the so-called essential amino acids that cannot be synthesized in human and other organisms generally appear in these extensions. Furthermore, the bottom extension of basic amino acids appears to be most divergent containing multiple pathways for lysine biosynthesis and multiple gene sets for arginine biosynthesis.

## Valine/isoleucine biosynthesis, pyruvate => valine / 2-oxobutanoate => isoleucine (module M00019, complete in this genome)
1) Pyruvate => (S)-2-Acetolactate. (S)-2-Acetolactate + CO2 <=> 2 Pyruvate (R00226, EC 2.2.1.6). Catalysed by acetolactate synthase I/II/III large subunit: Back11_47740, alsS (Back11_61720); acetolactate synthase I/III small subunit: ilvH (Back11_61730).
2) (S)-2-Acetolactate <=> 3-Hydroxy-3-methyl-2-oxobutanoic acid (R05071, EC 1.1.1.86). Catalysed by ketol-acid reductoisomerase: ilvC2 (Back11_61740).
3) 3-Hydroxy-3-methyl-2-oxobutanoic acid => (R)-2,3-Dihydroxy-3-methylbutanoate. (R)-2,3-Dihydroxy-3-methylbutanoate + NADP+ <=> 3-Hydroxy-3-methyl-2-oxobutanoic acid + NADPH + H+ (R04440, EC 1.1.1.86). Catalysed by ketol-acid reductoisomerase: ilvC2.
Alternative to steps 2-3: (S)-2-Acetolactate => (R)-2,3-Dihydroxy-3-methylbutanoate. (R)-2,3-Dihydroxy-3-methylbutanoate + NADP+ <=> (S)-2-Acetolactate + NADPH + H+ (R04439, EC 1.1.1.86). Catalysed by ketol-acid reductoisomerase: ilvC2.
4) (R)-2,3-Dihydroxy-3-methylbutanoate => 3-Methyl-2-oxobutanoic acid. (R)-2,3-Dihydroxy-3-methylbutanoate <=> 3-Methyl-2-oxobutanoic acid + H2O (R04441, EC 4.2.1.9). Catalysed by dihydroxy-acid dehydratase: ilvD_3 (Back11_27740), ilvD_4 (Back11_34460).
5) 3-Methyl-2-oxobutanoic acid <=> L-Valine. L-Valine + 2-Oxoglutarate <=> 3-Methyl-2-oxobutanoic acid + L-Glutamate (R01214, EC 2.6.1.42). Catalysed by branched-chain amino acid aminotransferase: ilvE (Back11_06170), ilvK (Back11_18420).
6) New starting compound: 2-Oxobutanoate => (S)-2-Aceto-2-hydroxybutanoate. Pyruvate + 2-Oxobutanoate <=> (S)-2-Aceto-2-hydroxybutanoate + CO2 (R08648, EC 2.2.1.6). Catalysed by acetolactate synthase I/II/III large subunit: Back11_47740, alsS; acetolactate synthase I/III small subunit: ilvH.
7) (S)-2-Aceto-2-hydroxybutanoate <=> (R)-3-Hydroxy-3-methyl-2-oxopentanoate (R05069, EC 1.1.1.86). Catalysed by ketol-acid reductoisomerase: ilvC2.
8) (R)-3-Hydroxy-3-methyl-2-oxopentanoate => (R)-2,3-Dihydroxy-3-methylpentanoate. (R)-2,3-Dihydroxy-3-methylpentanoate + NADP+ <=> (R)-3-Hydroxy-3-methyl-2-oxopentanoate + NADPH + H+ (R05068, EC 1.1.1.86). Catalysed by ketol-acid reductoisomerase: ilvC2.
9) (R)-2,3-Dihydroxy-3-methylpentanoate => (S)-3-Methyl-2-oxopentanoic acid. (R)-2,3-Dihydroxy-3-methylpentanoate <=> (S)-3-Methyl-2-oxopentanoic acid + H2O (R05070, EC 4.2.1.9). Catalysed by dihydroxy-acid dehydratase: ilvD_3, ilvD_4.
10) (S)-3-Methyl-2-oxopentanoic acid <=> L-Isoleucine. L-Isoleucine + 2-Oxoglutarate <=> (S)-3-Methyl-2-oxopentanoic acid + L-Glutamate (R02199, EC 2.6.1.42). Catalysed by branched-chain amino acid aminotransferase: ilvE, ilvK.

## Methionine biosynthesis, aspartate => homoserine => methionine (module M00017, complete in this genome)
1) L-Aspartate => 4-Phospho-L-aspartate. ATP + L-Aspartate <=> ADP + 4-Phospho-L-aspartate (R00480, EC 2.7.2.4). Catalysed by aspartate kinase: Back11_21600, lysC (Back11_24710).
2) 4-Phospho-L-aspartate => L-Aspartate 4-semialdehyde. L-Aspartate 4-semialdehyde + Orthophosphate + NADP+ <=> 4-Phospho-L-aspartate + NADPH + H+ (R02291, EC 1.2.1.11). Catalysed by aspartate-semialdehyde dehydrogenase: asd (Back11_21610).
3) L-Aspartate 4-semialdehyde => L-Homoserine. L-Homoserine + NAD+ <=> L-Aspartate 4-semialdehyde + NADH + H+ (R01773, EC 1.1.1.3). Catalysed by homoserine dehydrogenase: thrA (Back11_01120), hom (Back11_06130). Alternatively: L-Homoserine + NADP+ <=> L-Aspartate 4-semialdehyde + NADPH + H+ (R01775, EC 1.1.1.3). Catalysed by homoserine dehydrogenase: thrA, hom.
4) L-Homoserine => O-Succinyl-L-homoserine. Succinyl-CoA + L-Homoserine <=> CoA + O-Succinyl-L-homoserine (R01777, EC 2.3.1.46). Catalysed by homoserine O-acetyltransferase/O-succinyltransferase: Back11_13570; homoserine O-succinyltransferase/O-acetyltransferase: Back11_29620.
5) O-Succinyl-L-homoserine => L-Cystathionine. O-Succinyl-L-homoserine + L-Cysteine <=> L-Cystathionine + Succinate (R03260, EC 2.5.1.48). Catalysed by cystathionine gamma-synthase: Back11_01110, Back11_29610.
6) From the product of step 3: L-Homoserine => O-Phospho-L-homoserine. ATP + L-Homoserine <=> ADP + O-Phospho-L-homoserine (R01771, EC 2.7.1.39). Catalysed by homoserine kinase: thrB (Back11_06150); homoserine kinase type II: Back11_12800, Back11_24280.
7) O-Phospho-L-homoserine => L-Cystathionine. Reaction R13363. No gene is listed for this step.
8) L-Cystathionine => L-Homocysteine. L-Cystathionine + H2O <=> L-Homocysteine + Ammonia + Pyruvate (R01286, EC 4.4.1.13). Catalysed by cysteine-S-conjugate beta-lyase: metC (Back11_29600).
9) L-Homocysteine => L-Methionine. 5-Methyltetrahydrofolate + L-Homocysteine <=> Tetrahydrofolate + L-Methionine (R00946, EC 2.1.1.13). Catalysed by 5-methyltetrahydrofolate--homocysteine methyltransferase: metH (Back11_12340); methionine synthase / methylenetetrahydrofolate reductase (NADH): yitJ (Back11_09830). Alternatively: 5-Methyltetrahydropteroyltri-L-glutamate + L-Homocysteine <=> Tetrahydropteroyltri-L-glutamate + L-Methionine (R04405, EC 2.1.1.14). Catalysed by 5-methyltetrahydropteroyltriglutamate--homocysteine methyltransferase: metE (Back11_08860).

## Lysine biosynthesis, DAP aminotransferase pathway, aspartate => lysine (module M00527, complete in this genome)
1) L-Aspartate => 4-Phospho-L-aspartate. Reaction R00480 (Back11_21600, lysC), as in step 1 of module M00017.
2) 4-Phospho-L-aspartate => L-Aspartate 4-semialdehyde. Reaction R02291 (asd), as in step 2 of module M00017.
3) L-Aspartate 4-semialdehyde => (2S,4S)-4-Hydroxy-2,3,4,5-tetrahydrodipicolinate. L-Aspartate 4-semialdehyde + Pyruvate <=> (2S,4S)-4-Hydroxy-2,3,4,5-tetrahydrodipicolinate + H2O (R10147, EC 4.3.3.7). Catalysed by 4-hydroxy-tetrahydrodipicolinate synthase: dapA_1 (Back11_21590), dapA_3 (Back11_64040).
4) (2S,4S)-4-Hydroxy-2,3,4,5-tetrahydrodipicolinate => 2,3,4,5-Tetrahydrodipicolinate. 2,3,4,5-Tetrahydrodipicolinate + NAD+ + H2O <=> (2S,4S)-4-Hydroxy-2,3,4,5-tetrahydrodipicolinate + NADH + H+ (R04198, EC 1.17.1.8). Catalysed by 4-hydroxy-tetrahydrodipicolinate reductase: dapB (Back11_23070). Alternatively: 2,3,4,5-Tetrahydrodipicolinate + NADP+ + H2O <=> (2S,4S)-4-Hydroxy-2,3,4,5-tetrahydrodipicolinate + NADPH + H+ (R04199, EC 1.17.1.8). Catalysed by 4-hydroxy-tetrahydrodipicolinate reductase: dapB.
5) 2,3,4,5-Tetrahydrodipicolinate => LL-2,6-Diaminoheptanedioate. LL-2,6-Diaminoheptanedioate + 2-Oxoglutarate <=> 2,3,4,5-Tetrahydrodipicolinate + L-Glutamate + H2O (R07613, EC 2.6.1.83). Catalysed by LL-diaminopimelate aminotransferase: Back11_25380, Back11_62830.
6) LL-2,6-Diaminoheptanedioate <=> meso-2,6-Diaminoheptanedioate (R02735, EC 5.1.1.7). Catalysed by diaminopimelate epimerase: Back11_09820.
7) meso-2,6-Diaminoheptanedioate => L-Lysine. meso-2,6-Diaminoheptanedioate <=> L-Lysine + CO2 (R00451, EC 4.1.1.20). Catalysed by diaminopimelate decarboxylase: lysA (Back11_23990).

## Histidine biosynthesis, PRPP => histidine (module M00026, complete in this genome)
1) 5-Phospho-alpha-D-ribose 1-diphosphate => 1-(5-Phospho-D-ribosyl)-ATP. 1-(5-Phospho-D-ribosyl)-ATP + Diphosphate <=> ATP + 5-Phospho-alpha-D-ribose 1-diphosphate (R01071, EC 2.4.2.17). Catalysed by ATP phosphoribosyltransferase: hisG (Back11_44900); ATP phosphoribosyltransferase regulatory subunit: hisZ (Back11_44910).
2) 1-(5-Phospho-D-ribosyl)-ATP => Phosphoribosyl-AMP. 1-(5-Phospho-D-ribosyl)-ATP + H2O <=> Phosphoribosyl-AMP + Diphosphate (R04035, EC 3.6.1.31). Catalysed by phosphoribosyl-AMP cyclohydrolase / phosphoribosyl-ATP pyrophosphohydrolase: hisI (Back11_44850).
3) Phosphoribosyl-AMP => 5-(5-Phospho-D-ribosylaminoformimino)-1-(5-phosphoribosyl)-imidazole-4-carboxamide. Phosphoribosyl-AMP + H2O <=> 5-(5-Phospho-D-ribosylaminoformimino)-1-(5-phosphoribosyl)-imidazole-4-carboxamide (R04037, EC 3.5.4.19). Catalysed by phosphoribosyl-AMP cyclohydrolase / phosphoribosyl-ATP pyrophosphohydrolase: hisI.
4) 5-(5-Phospho-D-ribosylaminoformimino)-1-(5-phosphoribosyl)-imidazole-4-carboxamide <=> N-(5'-Phospho-D-1'-ribulosylformimino)-5-amino-1-(5''-phospho-D-ribosyl)-4-imidazolecarboxamide (R04640, EC 5.3.1.16). Catalysed by phosphoribosylformimino-5-aminoimidazole carboxamide ribotide isomerase: Back11_06960.
5) N-(5'-Phospho-D-1'-ribulosylformimino)-5-amino-1-(5''-phospho-D-ribosyl)-4-imidazolecarboxamide => D-erythro-1-(Imidazol-4-yl)glycerol 3-phosphate. N-(5'-Phospho-D-1'-ribulosylformimino)-5-amino-1-(5''-phospho-D-ribosyl)-4-imidazolecarboxamide + L-Glutamine <=> D-erythro-1-(Imidazol-4-yl)glycerol 3-phosphate + 1-(5'-Phosphoribosyl)-5-amino-4-imidazolecarboxamide + L-Glutamate (R04558, EC 4.3.2.10). Catalysed by imidazole glycerol-phosphate synthase subunit HisF: hisF (Back11_44860); imidazole glycerol-phosphate synthase subunit HisH: hisH (Back11_44870).
6) D-erythro-1-(Imidazol-4-yl)glycerol 3-phosphate => 3-(Imidazol-4-yl)-2-oxopropyl phosphate. D-erythro-1-(Imidazol-4-yl)glycerol 3-phosphate <=> 3-(Imidazol-4-yl)-2-oxopropyl phosphate + H2O (R03457, EC 4.2.1.19). Catalysed by imidazoleglycerol-phosphate dehydratase: hisB_1 (Back11_44880), hisB_2 (Back11_56120).
7) 3-(Imidazol-4-yl)-2-oxopropyl phosphate => L-Histidinol phosphate. L-Histidinol phosphate + 2-Oxoglutarate <=> 3-(Imidazol-4-yl)-2-oxopropyl phosphate + L-Glutamate (R03243, EC 2.6.1.9). Catalysed by histidinol-phosphate aminotransferase: hisC_1 (Back11_23240), hisC_2 (Back11_31380).
8) L-Histidinol phosphate => L-Histidinol. L-Histidinol phosphate + H2O <=> L-Histidinol + Orthophosphate (R03013, EC 3.1.3.15). Catalysed by histidinol-phosphatase (PHP family): Back11_29660, hisJ (Back11_35730).
9) L-Histidinol => L-Histidinal. L-Histidinol + NAD+ <=> L-Histidinal + NADH + H+ (R03012, EC 1.1.1.23). Catalysed by histidinol dehydrogenase: Back11_38770, hisD (Back11_44890).
10) L-Histidinal => L-Histidine. L-Histidinal + H2O + NAD+ <=> L-Histidine + NADH + H+ (R01163, EC 1.1.1.23). Catalysed by histidinol dehydrogenase: Back11_38770, hisD.

## Shikimate pathway, phosphoenolpyruvate + erythrose-4P => chorismate (module M00022, complete in this genome)
1) Phosphoenolpyruvate + D-Erythrose 4-phosphate => 2-Dehydro-3-deoxy-D-arabino-heptonate 7-phosphate. Phosphoenolpyruvate + D-Erythrose 4-phosphate + H2O <=> 2-Dehydro-3-deoxy-D-arabino-heptonate 7-phosphate + Orthophosphate (R01826, EC 2.5.1.54). Catalysed by 3-deoxy-7-phosphoheptulonate synthase: aroF2 (Back11_29410); 3-deoxy-7-phosphoheptulonate synthase / chorismate mutase: Back11_43780.
2) 2-Dehydro-3-deoxy-D-arabino-heptonate 7-phosphate => 3-Dehydroquinate. 2-Dehydro-3-deoxy-D-arabino-heptonate 7-phosphate <=> 3-Dehydroquinate + Orthophosphate (R03083, EC 4.2.3.4). Catalysed by 3-dehydroquinate synthase: aroB (Back11_23320).
3) 3-Dehydroquinate => 3-Dehydroshikimate. 3-Dehydroquinate <=> 3-Dehydroshikimate + H2O (R03084, EC 4.2.1.10). Catalysed by 3-dehydroquinate dehydratase II: aroQ (Back11_24740).
4) 3-Dehydroshikimate => Shikimate. Shikimate + NADP+ <=> 3-Dehydroshikimate + NADPH + H+ (R02413, EC 1.1.1.25). Catalysed by shikimate dehydrogenase: aroE (Back11_26900).
5) Shikimate => Shikimate 3-phosphate. ATP + Shikimate <=> ADP + Shikimate 3-phosphate (R02412, EC 2.7.1.71). Catalysed by shikimate kinase: aroK (Back11_09440), Back11_19510.
6) Shikimate 3-phosphate => 5-O-(1-Carboxyvinyl)-3-phosphoshikimate. Phosphoenolpyruvate + Shikimate 3-phosphate <=> Orthophosphate + 5-O-(1-Carboxyvinyl)-3-phosphoshikimate (R03460, EC 2.5.1.19). Catalysed by 3-phosphoshikimate 1-carboxyvinyltransferase: aroA_1 (Back11_09450), aroA_2 (Back11_60010).
7) 5-O-(1-Carboxyvinyl)-3-phosphoshikimate => Chorismate. 5-O-(1-Carboxyvinyl)-3-phosphoshikimate <=> Chorismate + Orthophosphate (R01714, EC 4.2.3.5). Catalysed by chorismate synthase: aroC_1 (Back11_23330), aroC_2 (Back11_33010).

## Glycolysis, core module involving three-carbon compounds (module M00002, complete in this genome)
1) Glycerone phosphate <=> D-Glyceraldehyde 3-phosphate. D-Glyceraldehyde 3-phosphate <=> Glycerone phosphate (R01015, EC 5.3.1.1). Catalysed by triosephosphate isomerase (TIM): tpi (Back11_44690).
2) D-Glyceraldehyde 3-phosphate <=> 3-Phospho-D-glyceroyl phosphate. D-Glyceraldehyde 3-phosphate + Orthophosphate + NAD+ <=> 3-Phospho-D-glyceroyl phosphate + NADH + H+ (R01061, EC 1.2.1.12, 1.2.1.59). Catalysed by glyceraldehyde 3-phosphate dehydrogenase (phosphorylating): gapA (Back11_44710); glyceraldehyde-3-phosphate dehydrogenase (NAD(P)+) (phosphorylating): gapB (Back11_48600). Alternatively: D-Glyceraldehyde 3-phosphate + Orthophosphate + NADP+ <=> 3-Phospho-D-glyceroyl phosphate + NADPH + H+ (R01063, EC 1.2.1.59). Catalysed by glyceraldehyde-3-phosphate dehydrogenase (NAD(P)+) (phosphorylating): gapB.
3) 3-Phospho-D-glyceroyl phosphate <=> 3-Phospho-D-glycerate. ATP + 3-Phospho-D-glycerate <=> ADP + 3-Phospho-D-glyceroyl phosphate (R01512, EC 2.7.2.3). Catalysed by phosphoglycerate kinase: pgk (Back11_44700).
4) 3-Phospho-D-glycerate <=> 2-Phospho-D-glycerate. 2-Phospho-D-glycerate <=> 3-Phospho-D-glycerate (R01518, EC 5.4.2.11, 5.4.2.12). Catalysed by 2,3-bisphosphoglycerate-dependent phosphoglycerate mutase: gpmA (Back11_13420), pgm_1 (Back11_17830), pgm_2 (Back11_18070), Back11_57230, Back11_57350; 2,3-bisphosphoglycerate-independent phosphoglycerate mutase: gpmI (Back11_44680); 2,3-bisphosphoglycerate-dependent phosphoglycerate mutase: Back11_23190.
5) 2-Phospho-D-glycerate <=> Phosphoenolpyruvate. 2-Phospho-D-glycerate <=> Phosphoenolpyruvate + H2O (R00658, EC 4.2.1.11). Catalysed by enolase 1/2/3: eno (Back11_44670).
6) Phosphoenolpyruvate => Pyruvate. ATP + Pyruvate <=> ADP + Phosphoenolpyruvate (R00200, EC 2.7.1.40). Catalysed by pyruvate kinase: Back11_28270, Back11_40620.

## Ornithine biosynthesis, glutamate => ornithine (module M00028, complete in this genome)
1) L-Glutamate => N-Acetyl-L-glutamate. Acetyl-CoA + L-Glutamate <=> CoA + N-Acetyl-L-glutamate (R00259, EC 2.3.1.1). Catalysed by amino-acid N-acetyltransferase: Back11_26650; glutamate N-acetyltransferase / amino-acid N-acetyltransferase: argJ (Back11_52760); N-acetylglutamate synthase: Back11_20620.
2) N-Acetyl-L-glutamate => N-Acetyl-L-glutamate 5-phosphate. ATP + N-Acetyl-L-glutamate <=> ADP + N-Acetyl-L-glutamate 5-phosphate (R02649, EC 2.7.2.8). Catalysed by acetylglutamate kinase: argB (Back11_52770).
3) N-Acetyl-L-glutamate 5-phosphate => N-Acetyl-L-glutamate 5-semialdehyde. N-Acetyl-L-glutamate 5-semialdehyde + Orthophosphate + NADP+ <=> N-Acetyl-L-glutamate 5-phosphate + NADPH + H+ (R03443, EC 1.2.1.38). Catalysed by N-acetyl-gamma-glutamyl-phosphate reductase: argC (Back11_52750).
4) N-Acetyl-L-glutamate 5-semialdehyde => N-Acetylornithine. N-Acetylornithine + 2-Oxoglutarate <=> N-Acetyl-L-glutamate 5-semialdehyde + L-Glutamate (R02283, EC 2.6.1.11). Catalysed by acetylornithine/N-succinyldiaminopimelate aminotransferase: argD_1 (Back11_05610), argD_2 (Back11_52780).
5) N-Acetylornithine => L-Ornithine. N-Acetylornithine + H2O <=> Acetate + L-Ornithine (R00669, EC 3.5.1.16). Catalysed by acetylornithine deacetylase: Back11_48460. Alternatively: N-Acetylornithine + L-Glutamate <=> L-Ornithine + N-Acetyl-L-glutamate (R02282, EC 2.3.1.35). Catalysed by glutamate N-acetyltransferase / amino-acid N-acetyltransferase: argJ.

## Pentose phosphate pathway, non-oxidative phase, fructose-6P => ribose-5P (module M00007, complete in this genome)
1) D-Fructose 6-phosphate + D-Glyceraldehyde 3-phosphate <=> D-Erythrose 4-phosphate + D-Xylulose 5-phosphate (R01067, EC 2.2.1.1). Catalysed by transketolase: tkt (Back11_15570), Back11_61280.
2) D-Erythrose 4-phosphate + D-Fructose 6-phosphate <=> Sedoheptulose 7-phosphate + D-Glyceraldehyde 3-phosphate. Sedoheptulose 7-phosphate + D-Glyceraldehyde 3-phosphate <=> D-Erythrose 4-phosphate + D-Fructose 6-phosphate (R08575, EC 2.2.1.2). Catalysed by transaldolase: tal2_1 (Back11_00670), tal2_2 (Back11_15580).
3) Sedoheptulose 7-phosphate + D-Glyceraldehyde 3-phosphate <=> D-Ribose 5-phosphate + D-Xylulose 5-phosphate (R01641, EC 2.2.1.1). Catalysed by transketolase: tkt, Back11_61280.
4) D-Xylulose 5-phosphate <=> D-Ribulose 5-phosphate. D-Ribulose 5-phosphate <=> D-Xylulose 5-phosphate (R01529, EC 5.1.3.1). Catalysed by ribulose-phosphate 3-epimerase: rpe_1 (Back11_09970), rpe_2 (Back11_34800).
5) D-Ribulose 5-phosphate <=> D-Ribose 5-phosphate. D-Ribose 5-phosphate <=> D-Ribulose 5-phosphate (R01056, EC 5.3.1.6). Catalysed by ribose 5-phosphate isomerase A: rpiA (Back11_26360); ribose 5-phosphate isomerase B: ywlF (Back11_51820), rpiB (Back11_58430).

## Serine biosynthesis, glycerate-3P => serine (module M00020, complete in this genome)
1) 3-Phospho-D-glycerate <=> 3-Phosphonooxypyruvate. 3-Phospho-D-glycerate + NAD+ <=> 3-Phosphonooxypyruvate + NADH + H+ (R01513, EC 1.1.1.95). Catalysed by D-3-phosphoglycerate dehydrogenase / 2-oxoglutarate reductase: serA (Back11_23790).
2) 3-Phosphonooxypyruvate <=> O-Phospho-L-serine. O-Phospho-L-serine + 2-Oxoglutarate <=> 3-Phosphonooxypyruvate + L-Glutamate (R04173, EC 2.6.1.52). Catalysed by phosphoserine aminotransferase: serC_1 (Back11_29390), serC_2 (Back11_58300).
3) O-Phospho-L-serine => L-Serine. O-Phospho-L-serine + H2O <=> L-Serine + Orthophosphate (R00582, EC 3.1.3.3). Catalysed by phosphoserine phosphatase: ysaA (Back11_12320).

## Citrate cycle, first carbon oxidation, oxaloacetate => 2-oxoglutarate (module M00010, complete in this genome)
1) Oxaloacetate + Acetyl-CoA => Citrate. Citrate + CoA <=> Acetyl-CoA + H2O + Oxaloacetate (R00351, EC 2.3.3.1, 2.3.3.5). Catalysed by citrate synthase: citZ (Back11_28210); 2-methylcitrate synthase: Back11_35760.
2) Citrate => Isocitrate. Citrate <=> cis-Aconitate + H2O (R01325, EC 4.2.1.3). Catalysed by aconitate hydratase: citB (Back11_40330). Then: Isocitrate <=> cis-Aconitate + H2O (R01900, EC 4.2.1.3). Catalysed by aconitate hydratase: citB. Alternatively: Citrate <=> Isocitrate (R01324, EC 4.2.1.3). Catalysed by aconitate hydratase: citB.
3) Isocitrate => 2-Oxoglutarate. Isocitrate + NADP+ <=> Oxalosuccinate + NADPH + H+ (R01899, EC 1.1.1.42). Catalysed by isocitrate dehydrogenase: icd (Back11_28200). Then: Oxalosuccinate <=> 2-Oxoglutarate + CO2 (R00268, EC 1.1.1.42). Catalysed by isocitrate dehydrogenase: icd. Alternatively: Isocitrate + NADP+ <=> 2-Oxoglutarate + CO2 + NADPH + H+ (R00267, EC 1.1.1.42). Catalysed by isocitrate dehydrogenase: icd.

## Proline biosynthesis, glutamate => proline (module M00015, complete in this genome)
1) L-Glutamate => L-Glutamyl 5-phosphate. ATP + L-Glutamate <=> ADP + L-Glutamyl 5-phosphate (R00239, EC 2.7.2.11). Catalysed by glutamate 5-kinase: proB (Back11_10120).
2) L-Glutamyl 5-phosphate => L-Glutamate 5-semialdehyde. L-Glutamate 5-semialdehyde + Orthophosphate + NADP+ <=> L-Glutamyl 5-phosphate + NADPH + H+ (R03313, EC 1.2.1.41). Catalysed by glutamate-5-semialdehyde dehydrogenase: proA (Back11_10110).
3) L-Glutamate 5-semialdehyde => (S)-1-Pyrroline-5-carboxylate. L-Glutamate 5-semialdehyde <=> (S)-1-Pyrroline-5-carboxylate + H2O (R03314). Non-enzymatic.
4) (S)-1-Pyrroline-5-carboxylate => L-Proline. L-Proline + NADP+ <=> (S)-1-Pyrroline-5-carboxylate + NADPH + H+ (R01251, EC 1.5.1.2). Catalysed by pyrroline-5-carboxylate reductase: proC (Back11_10100).

## Arginine biosynthesis, ornithine => arginine (module M00844, complete in this genome)
1) Carbamoyl phosphate + L-Ornithine => L-Citrulline. Carbamoyl phosphate + L-Ornithine <=> Orthophosphate + L-Citrulline (R01398, EC 2.1.3.3). Catalysed by ornithine carbamoyltransferase: argF (Back11_37370), Back11_52790.
2) L-Citrulline + L-Aspartate => N-(L-Arginino)succinate. ATP + L-Citrulline + L-Aspartate <=> AMP + Diphosphate + N-(L-Arginino)succinate (R01954, EC 6.3.4.5). Catalysed by argininosuccinate synthase: argG (Back11_52800).
3) N-(L-Arginino)succinate => L-Arginine + Fumarate. N-(L-Arginino)succinate <=> Fumarate + L-Arginine (R01086, EC 4.3.2.1). Catalysed by argininosuccinate lyase: argH (Back11_52810).

## Cysteine biosynthesis, serine => cysteine (module M00021, complete in this genome)
1) L-Serine => O-Acetyl-L-serine. L-Serine + Acetyl-CoA <=> O-Acetyl-L-serine + CoA (R00586, EC 2.3.1.30). Catalysed by serine O-acetyltransferase: Back11_53200.
2) O-Acetyl-L-serine + Hydrogen sulfide => L-Cysteine. O-Acetyl-L-serine + Hydrogen sulfide <=> L-Cysteine + Acetate (R00897, EC 2.5.1.47). Catalysed by cysteine synthase: cysK_1 (Back11_46640), Back11_60100, cysK_2 (Back11_62700).

## Lysine biosynthesis, succinyl-DAP pathway, aspartate => lysine (module M00016, partly present)
1) L-Aspartate => 4-Phospho-L-aspartate. Reaction R00480 (Back11_21600, lysC), as in step 1 of module M00017.
2) 4-Phospho-L-aspartate => L-Aspartate 4-semialdehyde. Reaction R02291 (asd), as in step 2 of module M00017.
3) L-Aspartate 4-semialdehyde => (2S,4S)-4-Hydroxy-2,3,4,5-tetrahydrodipicolinate. Reaction R10147 (dapA_1, dapA_3), as in step 3 of module M00527.
4) (2S,4S)-4-Hydroxy-2,3,4,5-tetrahydrodipicolinate => 2,3,4,5-Tetrahydrodipicolinate. Reaction R04198 (dapB), as in step 4 of module M00527. Alternatively: Reaction R04199 (dapB), as in step 4 of module M00527.
5) 2,3,4,5-Tetrahydrodipicolinate => N-Succinyl-2-L-amino-6-oxoheptanedioate. Reaction R04365. No gene is listed for this step.
6) N-Succinyl-2-L-amino-6-oxoheptanedioate => N-Succinyl-LL-2,6-diaminoheptanedioate. N-Succinyl-LL-2,6-diaminoheptanedioate + 2-Oxoglutarate <=> N-Succinyl-2-L-amino-6-oxoheptanedioate + L-Glutamate (R04475, EC 2.6.1.17). Catalysed by acetylornithine/N-succinyldiaminopimelate aminotransferase: argD_1, argD_2.
7) N-Succinyl-LL-2,6-diaminoheptanedioate => LL-2,6-Diaminoheptanedioate. N-Succinyl-LL-2,6-diaminoheptanedioate + H2O <=> Succinate + LL-2,6-Diaminoheptanedioate (R02734, EC 3.5.1.18). Catalysed by succinyl-diaminopimelate desuccinylase: Back11_51680.
8) LL-2,6-Diaminoheptanedioate => meso-2,6-Diaminoheptanedioate. Reaction R02735 (Back11_09820), as in step 6 of module M00527.
9) meso-2,6-Diaminoheptanedioate => L-Lysine. Reaction R00451 (lysA), as in step 7 of module M00527.

## Tryptophan biosynthesis, chorismate => tryptophan (module M00023, partly present)
1) Chorismate => Anthranilate. Chorismate + Ammonia <=> Anthranilate + Pyruvate + H2O (R00985, EC 4.1.3.27). Catalysed by anthranilate synthase component I: trpE (Back11_23300). Alternatively: Chorismate + L-Glutamine <=> Anthranilate + Pyruvate + L-Glutamate (R00986, EC 4.1.3.27). Catalysed by anthranilate synthase component I: trpE.
2) Anthranilate => N-(5-Phospho-D-ribosyl)anthranilate. N-(5-Phospho-D-ribosyl)anthranilate + Diphosphate <=> Anthranilate + 5-Phospho-alpha-D-ribose 1-diphosphate (R01073, EC 2.4.2.18). Catalysed by anthranilate phosphoribosyltransferase: trpD (Back11_23290).
3) N-(5-Phospho-D-ribosyl)anthranilate <=> 1-(2-Carboxyphenylamino)-1-deoxy-D-ribulose 5-phosphate (R03509, EC 5.3.1.24). Catalysed by phosphoribosylanthranilate isomerase: trpF (Back11_23270).
4) 1-(2-Carboxyphenylamino)-1-deoxy-D-ribulose 5-phosphate => Indoleglycerol phosphate. 1-(2-Carboxyphenylamino)-1-deoxy-D-ribulose 5-phosphate <=> Indoleglycerol phosphate + CO2 + H2O (R03508, EC 4.1.1.48). Catalysed by indole-3-glycerol phosphate synthase: trpC (Back11_23280).
5) Indoleglycerol phosphate => L-Tryptophan. L-Serine + Indoleglycerol phosphate <=> L-Tryptophan + D-Glyceraldehyde 3-phosphate + H2O (R02722, EC 4.2.1.20). Catalysed by tryptophan synthase alpha chain: Back11_20630, trpA (Back11_23250); tryptophan synthase beta chain: trpB_1 (Back11_20640), trpB_2 (Back11_23260).

## Phenylalanine biosynthesis, chorismate => phenylpyruvate => phenylalanine (module M00024, partly present)
1) Chorismate <=> Prephenate (R01715, EC 5.4.99.5). Catalysed by chorismate mutase: aroH (Back11_23310); chorismate mutase: Back11_06120; 3-deoxy-7-phosphoheptulonate synthase / chorismate mutase: Back11_43780.
2) Prephenate => Phenylpyruvate. Prephenate <=> Phenylpyruvate + H2O + CO2 (R01373, EC 4.2.1.51). Catalysed by prephenate dehydratase: pheA (Back11_06160).
3) Phenylpyruvate => L-Phenylalanine. L-Phenylalanine + 2-Oxoglutarate <=> Phenylpyruvate + L-Glutamate (R00694, EC 2.6.1.9). Catalysed by histidinol-phosphate aminotransferase: hisC_1, hisC_2.

## Tyrosine biosynthesis, chorismate => HPP => tyrosine (module M00025, partly present)
1) Chorismate => Prephenate. Reaction R01715 (aroH, Back11_06120, Back11_43780), as in step 1 of module M00024.
2) Prephenate => 3-(4-Hydroxyphenyl)pyruvate. Prephenate + NAD+ <=> 3-(4-Hydroxyphenyl)pyruvate + CO2 + NADH + H+ (R01728, EC 1.3.1.12). Catalysed by prephenate dehydrogenase: tyrA (Back11_23230).
3) 3-(4-Hydroxyphenyl)pyruvate => L-Tyrosine. L-Tyrosine + 2-Oxoglutarate <=> 3-(4-Hydroxyphenyl)pyruvate + L-Glutamate (R00734, EC 2.6.1.9). Catalysed by histidinol-phosphate aminotransferase: hisC_1, hisC_2.

## Formaldehyde assimilation, ribulose monophosphate pathway (module M00345, partly present)
1) D-Ribulose 5-phosphate + Formaldehyde <=> D-arabino-Hex-3-ulose 6-phosphate. Reaction R05338. No gene is listed for this step.
2) D-arabino-Hex-3-ulose 6-phosphate <=> D-Fructose 6-phosphate (R05339, EC 5.3.1.27). Catalysed by 6-phospho-3-hexuloisomerase: Back11_48230, Back11_58390.
3) D-Fructose 6-phosphate <=> D-Fructose 1,6-bisphosphate. ATP + D-Fructose 6-phosphate <=> ADP + D-Fructose 1,6-bisphosphate (R00756, EC 2.7.1.11). Catalysed by 6-phosphofructokinase 1: pfkA (Back11_27910).
4) D-Fructose 1,6-bisphosphate <=> D-Glyceraldehyde 3-phosphate. D-Fructose 1,6-bisphosphate <=> Glycerone phosphate + D-Glyceraldehyde 3-phosphate (R01068, EC 4.1.2.13). Catalysed by fructose-bisphosphate aldolase, class I: fda (Back11_02590); fructose-bisphosphate aldolase, class II: Back11_45090.

## Isoleucine biosynthesis, pyruvate => 2-oxobutanoate (module M00535, partly present)
1) Pyruvate => (R)-2-Methylmalate. Reaction R07399. No gene is listed for this step.
2) (R)-2-Methylmalate => 2-Methylmaleate. (R)-2-Methylmalate <=> 2-Methylmaleate + H2O (R03896, EC 4.2.1.35). Catalysed by 3-isopropylmalate/(R)-2-methylmalate dehydratase large subunit: leuC (Back11_10170); 3-isopropylmalate/(R)-2-methylmalate dehydratase small subunit: leuD (Back11_10180).
3) 2-Methylmaleate => D-erythro-3-Methylmalate. 2-Methylmaleate + H2O <=> D-erythro-3-Methylmalate (R03898, EC 4.2.1.35). Catalysed by 3-isopropylmalate/(R)-2-methylmalate dehydratase large subunit: leuC; 3-isopropylmalate/(R)-2-methylmalate dehydratase small subunit: leuD.
4) D-erythro-3-Methylmalate => 2-Oxobutanoate. 2-Oxobutanoate + CO2 + NADH + H+ <=> D-erythro-3-Methylmalate + NAD+ (R00994, EC 1.1.1.85). Catalysed by 3-isopropylmalate dehydrogenase: leuB (Back11_61790).

## Cysteine biosynthesis, methionine => cysteine (module M00609, partly present)
1) L-Methionine => S-Adenosyl-L-methionine. Orthophosphate + Diphosphate + S-Adenosyl-L-methionine <=> ATP + L-Methionine + H2O (R00177, EC 2.5.1.6). Catalysed by S-adenosylmethionine synthetase: metK (Back11_52390).
2) S-Adenosyl-L-methionine <=> S-Adenosyl-L-homocysteine (R10404, EC 2.1.1.-). Catalysed by putative AdoMet-dependent methyltransferase: Back11_50410.
3) S-Adenosyl-L-homocysteine => S-Ribosyl-L-homocysteine. S-Adenosyl-L-homocysteine + H2O <=> S-Ribosyl-L-homocysteine + Adenine (R00194, EC 3.2.2.9). Catalysed by adenosylhomocysteine nucleosidase: Back11_09550.
4) S-Ribosyl-L-homocysteine => L-Homocysteine. Reaction R01291. No gene is listed for this step.
5) L-Homocysteine => L-Cystathionine. Reaction R10305. No gene is listed for this step.
6) L-Cystathionine => L-Cysteine. Reaction R01001. No gene is listed for this step.

## Further reactions
N-Acetyl-L-citrulline => L-Citrulline. N-Acetyl-L-citrulline + H2O <=> Acetate + L-Citrulline (R09107, EC 3.5.1.16). Catalysed by acetylornithine deacetylase: Back11_48460.
L-2-Amino-6-oxoheptanedioate => meso-2,6-Diaminoheptanedioate. meso-2,6-Diaminoheptanedioate + NADP+ + H2O <=> L-2-Amino-6-oxoheptanedioate + Ammonia + NADPH + H+ (R02755, EC 1.4.1.16). Catalysed by diaminopimelate dehydrogenase: Back11_45420.
L-Threonine => 2-Oxobutanoate. L-Threonine <=> 2-Oxobutanoate + Ammonia (R00996, EC 4.3.1.19). Catalysed by threonine dehydratase: ilvA (Back11_40950).
L-Arginine => L-Ornithine + Urea. L-Arginine + H2O <=> L-Ornithine + Urea (R00551, EC 3.5.3.1). Catalysed by arginase: rocF (Back11_22650).
O-Phospho-L-homoserine => L-Threonine. O-Phospho-L-homoserine + H2O <=> L-Threonine + Orthophosphate (R01466, EC 4.2.3.1). Catalysed by threonine synthase: thrC (Back11_10500).
L-Arogenate => L-Phenylalanine. L-Arogenate <=> L-Phenylalanine + H2O + CO2 (R00691, EC 4.2.1.51). Catalysed by prephenate dehydratase: pheA.
D-Ribose 5-phosphate => 5-Phospho-alpha-D-ribose 1-diphosphate. ATP + D-Ribose 5-phosphate <=> AMP + 5-Phospho-alpha-D-ribose 1-diphosphate (R01049, EC 2.7.6.1). Catalysed by ribose-phosphate pyrophosphokinase: prs_1 (Back11_19030), prs_2 (Back11_44840).
3-Methyl-2-oxobutanoic acid => alpha-Isopropylmalate. alpha-Isopropylmalate + CoA <=> Acetyl-CoA + 3-Methyl-2-oxobutanoic acid + H2O (R01213, EC 2.3.3.13). Catalysed by 2-isopropylmalate synthase: Back11_06730, leuA_1 (Back11_58760), leuA_2 (Back11_61750).
alpha-Isopropylmalate => (2R,3S)-3-Isopropylmalate. (2R,3S)-3-Isopropylmalate <=> alpha-Isopropylmalate (R10170, EC 4.2.1.33). Catalysed by 3-isopropylmalate/(R)-2-methylmalate dehydratase large subunit: leuC; 3-isopropylmalate/(R)-2-methylmalate dehydratase small subunit: leuD.
(2R,3S)-3-Isopropylmalate => 4-Methyl-2-oxopentanoate. (2R,3S)-3-Isopropylmalate + NAD+ <=> 4-Methyl-2-oxopentanoate + CO2 + NADH + H+ (R10052, EC 1.1.1.85). Catalysed by 3-isopropylmalate dehydrogenase: leuB.
L-Aspartate => L-Asparagine. ATP + L-Aspartate + L-Glutamine + H2O <=> AMP + Diphosphate + L-Asparagine + L-Glutamate (R00578, EC 6.3.5.4). Catalysed by asparagine synthase (glutamine-hydrolysing): Back11_05220, asnB_1 (Back11_14720), Back11_34100, asnB_2 (Back11_43230).
L-Glutamate => L-Glutamine. ATP + L-Glutamate + Ammonia <=> ADP + Orthophosphate + L-Glutamine (R00253, EC 6.3.1.2). Catalysed by glutamine synthetase: glnA_1 (Back11_11320), glnA_2 (Back11_29400).
L-Glutamine => L-Glutamate. 2 L-Glutamate + NADP+ <=> L-Glutamine + 2-Oxoglutarate + NADPH + H+ (R00114, EC 1.4.1.13). Catalysed by glutamate synthase (NADPH) large chain: Back11_31950; glutamate synthase (NADPH) small chain: gltB (Back11_12670).
Glycine <=> L-Serine. 5,10-Methylenetetrahydrofolate + Glycine + H2O <=> Tetrahydrofolate + L-Serine (R00945, EC 2.1.2.1). Catalysed by glycine hydroxymethyltransferase: glyA (Back11_51840).
L-Serine => Pyruvate. L-Serine <=> Pyruvate + Ammonia (R00220, EC 4.3.1.17, 4.3.1.19). Catalysed by L-serine dehydratase: sdhB_1 (Back11_13640), sdhA_1 (Back11_13650); threonine dehydratase: ilvA.
(S)-1-Pyrroline-5-carboxylate => L-Proline. L-Proline + NAD+ <=> (S)-1-Pyrroline-5-carboxylate + NADH + H+ (R01248, EC 1.5.1.2). Catalysed by pyrroline-5-carboxylate reductase: proC.
O-Phospho-L-serine => L-Cysteine. O-Phospho-L-serine + Hydrogen sulfide <=> L-Cysteine + Orthophosphate (R07274, EC 2.5.1.47). Catalysed by cysteine synthase: cysK_1, Back11_60100, cysK_2.
L-Histidinol => L-Histidine. L-Histidinol + 2 NAD+ + H2O <=> L-Histidine + 2 NADH + 2 H+ (R01158, EC 1.1.1.23). Catalysed by histidinol dehydrogenase: Back11_38770, hisD.
L-Leucine <=> 4-Methyl-2-oxopentanoate. L-Leucine + 2-Oxoglutarate <=> 4-Methyl-2-oxopentanoate + L-Glutamate (R01090, EC 2.6.1.42). Catalysed by branched-chain amino acid aminotransferase: ilvE, ilvK.

## Modules complete in this genome
Lysine biosynthesis, DAP dehydrogenase pathway, aspartate => lysine (M00526)
Lysine biosynthesis, DAP aminotransferase pathway, aspartate => lysine (M00527)
Valine/isoleucine biosynthesis, pyruvate => valine / 2-oxobutanoate => isoleucine (M00019)
Serine biosynthesis, glycerate-3P => serine (M00020)
Cysteine biosynthesis, serine => cysteine (M00021)
Shikimate pathway, phosphoenolpyruvate + erythrose-4P => chorismate (M00022)
Histidine biosynthesis, PRPP => histidine (M00026)
Ornithine biosynthesis, glutamate => ornithine (M00028)
Citrate cycle, first carbon oxidation, oxaloacetate => 2-oxoglutarate (M00010)
Glycolysis, core module involving three-carbon compounds (M00002)
PRPP biosynthesis, ribose-5P => PRPP (M00005)
Pentose phosphate pathway, non-oxidative phase, fructose-6P => ribose-5P (M00007)
Proline biosynthesis, glutamate => proline (M00015)
Methionine biosynthesis, aspartate => homoserine => methionine (M00017)
Threonine biosynthesis, aspartate => homoserine => threonine (M00018)
Isoleucine biosynthesis, threonine => 2-oxobutanoate => isoleucine (M00570)
Leucine biosynthesis, 2-oxoisovalerate => 2-oxoisocaproate (M00432)
Arginine biosynthesis, ornithine => arginine (M00844)
